Lipopolysaccharide biosynthesis in Tannerella forsythia 92A2
Subsystem of KBase model GCF_000238215.1, a genome-scale metabolic model of Tannerella forsythia 92A2. It holds 18 reactions and 9 genes.
The model file names no subsystems; reactions are grouped by the subsystem or pathway that their identifiers have in BiGG, VMH, KEGG or MetaCyc, so a group may be only a fragment of its pathway.

reaction | equation | compartment | EC | gene rule | PMID
phosphoenolpyruvate:D-arabinose-5-phosphate C-(1-carboxyvinyl)transferase (phosphate-hydrolysing, 2-carboxy-2-oxoethyl-forming) | H2O + Phosphoenolpyruvate + D-Arabinose5-phosphate -> Phosphate + 3-Deoxy-D-manno-octulosonate8-phosphate | cytosol | 2.5.1.55, 4.1.2.16 | kdsA | -
3-Deoxy-D-manno-octulosonate-8-phosphate 8-phosphohydrolase | H2O + 3-Deoxy-D-manno-octulosonate8-phosphate -> Phosphate + KDO | cytosol | 3.1.3.45 | BFO_RS13725 | -
CTP:3-deoxy-D-manno-octulosonate cytidylyltransferase | CTP + KDO -> PPi + H+ + CMP-KDO | cytosol | 2.7.7.38 | kdsB | -
CMP-3-deoxy-D-manno-oct-2-ulosonate:(KDO)-lipid IVA 3-deoxy-D-manno-oct-2-ulosonate transferase | CMP-KDO + KDO-lipid IV(A) -> CMP + H+ + kdo2-lipid iva | cytosol | 2.4.99.13 | - | -
Endotoxin Synthesis (lauroyl transferase) | kdo2-lipid iva + Dodecanoyl-ACP -> Lauroyl-KDO2-lipid IV(A) + ACP | cytosol | 2.3.1.-, 2.3.1.241 | BFO_RS02855 | -
Endotoxin Synthesis (myristoyl transferase) | Lauroyl-KDO2-lipid IV(A) + Myristoyl-ACP -> kdo2-lipid a + ACP | cytosol | 2.3.1.- | - | -
CMP-3-deoxy-D-manno-oct-2-ulosonate:lipid IVA 3-deoxy-D-manno-oct-2-ulosonate transferase | CMP-KDO + Lipid IV(A) -> CMP + H+ + KDO-lipid IV(A) | cytosol | 2.4.99.12 | - | -
(R)-3-Hydroxytetradecanoly-[acyl-carrier-protein]:UDP-N-acetyl-glucosamine 3-O-(3-hydroxytetradecanoyl)transferase | UDP-N-acetylglucosamine + H+ + HMA -> UDP-3-O-(beta-hydroxymyristoyl)-N-acetylglucosamine + ACP | cytosol | 2.3.1.129 | lpxA | -
UDP-3-O-[(3R)-3-hydroxymyristoyl]-N-acetylglucosamine amidohydrolase | H2O + UDP-3-O-(beta-hydroxymyristoyl)-N-acetylglucosamine -> Acetate + UDP-3-O-(beta-hydroxymyristoyl)-D-glucosamine | cytosol | 3.5.1.108 | - | -
(3R)-3-hydroxymyristoyl-[acyl-carrier protein]:UDP-3-O-[(3R)-3-hydroxymyristoyl]-alpha-D-glucosamine N-acetyltransferase | UDP-3-O-(beta-hydroxymyristoyl)-D-glucosamine + HMA -> UDP-2,3-bis(3-hydroxytetradecanoyl)glucosamine + ACP | cytosol | 2.3.1.191 | lpxD | -
UDP-2,3-bis(3-hydroxytetradecanoyl)glucosamine:2,3-bis-(3-hydroxytetradecanoyl)-alpha-D-glucosaminyl-1-phosphate 2,3-bis(3-hydroxytetradecanoyl)-glucosaminyltransferase | UDP-2,3-bis(3-hydroxytetradecanoyl)glucosamine + Lipid X <-> UDP + Lipid A disaccharide | cytosol | 2.4.1.182 | lpxB | -
ATP:2,3,2',3'-tetrakis(3-hydroxytetradecanoyl)-D-glucosaminyl-beta-D-1,6-glucosaminyl-alpha-phosphate 4-O'-phosphotransferase | ATP + Lipid A disaccharide <-> ADP + H+ + Lipid IV(A) | cytosol | 2.7.1.130 | lpxK | -
UDP-2,3-bis[(3R)-3-hydroxymyristoyl]-alpha-D-glucosamine 2,3-bis[(3R)-3-hydroxymyristoyl]-beta-D-glucosaminyl 1-phosphate phosphohydrolase | H2O + UDP-2,3-bis(3-hydroxytetradecanoyl)glucosamine -> 2 H+ + UMP + Lipid X | cytosol | 3.6.1.54 | BFO_RS06205 | -
D-glycero-beta-D-manno-heptose-7-phosphate aldose-ketose-isomerase | Sedoheptulose7-phosphate -> D-Glycero-D-manno-heptose7-phosphate | cytosol | 5.3.1.28 | - | -
ATP:D-glycero-beta-D-manno-heptose 7-phosphate 1-phosphotransferase | ATP + D-Glycero-D-manno-heptose7-phosphate -> ADP + H+ + D-Glycero-D-manno-heptose1-7-bisphosphate | cytosol | 2.7.1.167 | - | -
D-glycero-beta-D-manno-heptose 1,7-bisphosphate 7-phosphohydrolase | H2O + D-Glycero-D-manno-heptose1-7-bisphosphate -> Phosphate + D-Glycero-D-manno-heptose1-phosphate | cytosol | 3.1.3.82 | - | -
ATP:D-glycero-beta-D-manno-heptose 1-phosphate adenylyltransferase | ATP + D-Glycero-D-manno-heptose1-phosphate -> PPi + ADP-D-glycero-D-manno-heptose | cytosol | 2.7.7.70 | - | -
ADP-D-glycero-D-manno-heptose 6-epimerase | ADP-D-glycero-D-manno-heptose -> ADP-L-glycero-D-manno-heptose | cytosol | 5.1.3.20 | - | -

Genes: lpxK, kdsA, BFO_RS13725, lpxB, lpxD, kdsB, BFO_RS02855, lpxA, BFO_RS06205